One subsystem of YL31 (AGStecher/OMM12-Resource), a genome-scale metabolic model of Flavonifractor plautii: 5 reactions and 1 gene.

- Glucose-1-phosphate <=> D-glucose-6-phosphate in the cytosol. alpha-D-Glucose 1-phosphate 1,6-phosphomutase (EC 5.4.2.2, 2.7.5.1), encoded by QQR05129_1.
- Ribose 1-phosphate <=> ribose-5-phosphate in the cytosol. D-Ribose 1,5-phosphomutase (EC 5.4.2.2, 2.7.5.1), encoded by QQR05129_1.
- alpha-D-Hexose 1-phosphate <=> alpha-D-Hexose 6-phosphate in the cytosol. alpha-D-Hexose 1-phosphate 1,6-phosphomutase (EC 5.4.2.2, 2.7.5.1), encoded by QQR05129_1.
- Glucose-1-phosphate <=> beta-D-Glucose 6-phosphate in the cytosol. alpha-D-glucose 1,6-phosphomutase (EC 5.4.2.2, 2.7.5.1), encoded by QQR05129_1.
- Ribose 1-phosphate <=> alpha-D-Ribose 5-phosphate in the cytosol. D-Ribose 1,5-phosphomutase (EC 5.4.2.2, 2.7.5.1), encoded by QQR05129_1.

Subsystem: dTDP-L-rhamnose biosynthesis